A KEGG organism pathway
Organism: Paenibacillus polymyxa M1 (Prokaryotes > Bacteria > Bacilli > Paenibacillus)
Genes are placed on KEGG's reference pathway by orthology. The organism may not use every step.

Reactions
* Acetyl-CoA <=> Acetoacetyl-CoA. 2 Acetyl-CoA <=> CoA + Acetoacetyl-CoA (R00238, EC 2.3.1.9). Catalysed by acetyl-CoA C-acetyltransferase: atoB (PPM_1146).
* Acetoacetate => Acetone. Acetoacetate <=> Acetone + CO2 (R01366, EC 4.1.1.4). Catalysed by acetoacetate decarboxylase: adc1 (PPM_1145), adc3 (PPM_2419).
* L-Glutamate => 4-Aminobutanoate. L-Glutamate <=> 4-Aminobutanoate + CO2 (R00261, EC 4.1.1.15). Catalysed by glutamate decarboxylase: shmt1 (PPM_p0044).
* Acetoacetyl-CoA <=> Acetoacetate. Acetoacetyl-CoA + Acetate <=> Acetoacetate + Acetyl-CoA (R01359, EC 2.8.3.8). Catalysed by acetate CoA/acetoacetate CoA-transferase alpha subunit: atoD (PPM_1144); acetate CoA/acetoacetate CoA-transferase beta subunit: atoA (PPM_1143).
* Succinate <=> Fumarate. Quinone + Succinate <=> Hydroquinone + Fumarate (R02164, EC 1.3.5.1). Catalysed by succinate dehydrogenase flavoprotein subunit: sdhA3 (PPM_4071); succinate dehydrogenase iron-sulfur subunit: sdhB3 (PPM_4070); succinate dehydrogenase cytochrome b subunit: sdhC (PPM_4072).
* Pyruvate => Acetyl-CoA. Acetyl-CoA + Formate <=> CoA + Pyruvate (R00212, EC 2.3.1.54). Catalysed by formate C-acetyltransferase: tdcE (PPM_3063).
* Pyruvate => (S)-2-Acetolactate. (S)-2-Acetolactate + CO2 <=> 2 Pyruvate (R00226, EC 2.2.1.6). Catalysed by acetolactate synthase I/II/III large subunit: ilvB1 (PPM_0075), ilvB3 (PPM_1342), alsS (PPM_2052); acetolactate synthase I/III small subunit: ilvN (PPM_1343).
* (S)-2-Acetolactate => (R)-Acetoin. (S)-2-Acetolactate <=> (R)-Acetoin + CO2 (R02948, EC 4.1.1.5). Catalysed by acetolactate decarboxylase: alsD (PPM_2051).
* (R)-Acetoin <=> (R,R)-Butane-2,3-diol. (R,R)-Butane-2,3-diol + NAD+ <=> (R)-Acetoin + NADH + H+ (R02946, EC 1.1.1.4). Catalysed by (R,R)-butanediol dehydrogenase / meso-butanediol dehydrogenase / diacetyl reductase: adhB1 (PPM_3657).
* Diacetyl => (R)-Acetoin. (R)-Acetoin + NAD+ <=> Diacetyl + NADH + H+ (R02855, EC 1.1.1.303). Catalysed by (R,R)-butanediol dehydrogenase / meso-butanediol dehydrogenase / diacetyl reductase: adhB1.
* Pyruvate => Acetyl-CoA. 2 Reduced ferredoxin + Acetyl-CoA + CO2 + 2 H+ <=> 2 Oxidized ferredoxin + Pyruvate + CoA (R01196, EC 1.2.7.1). Catalysed by pyruvate ferredoxin oxidoreductase alpha subunit: porA (PPM_2985); pyruvate ferredoxin oxidoreductase gamma subunit: porG (PPM_2986).
* Butanal => Butanoyl-CoA. Butanal + CoA + NAD+ <=> Butanoyl-CoA + NADH + H+ (R01172, EC 1.2.1.10). Catalysed by acetaldehyde dehydrogenase / alcohol dehydrogenase: adhE (PPM_3064).
* Crotonoyl-CoA => Butanoyl-CoA. Butanoyl-CoA + NAD+ <=> Crotonoyl-CoA + NADH + H+ (R01171, EC 1.3.1.44). Catalysed by enoyl-[acyl-carrier protein] reductase / trans-2-enoyl-CoA reductase (NAD+): M1_1918 (PPM_1661), M1_4127 (PPM_3737).
* Butanoyl-CoA <=> Butanoic acid. Butanoyl-CoA + Acetate <=> Butanoic acid + Acetyl-CoA (R01179, EC 2.8.3.8). Catalysed by acetate CoA/acetoacetate CoA-transferase alpha subunit: atoD; acetate CoA/acetoacetate CoA-transferase beta subunit: atoA.
* (S)-3-Hydroxybutanoyl-CoA <=> Acetoacetyl-CoA. (S)-3-Hydroxybutanoyl-CoA + NADP+ <=> Acetoacetyl-CoA + NADPH + H+ (R01976, EC 1.1.1.157). Catalysed by 3-hydroxybutyryl-CoA dehydrogenase: hbd2 (PPM_2892).
* meso-2,3-Butanediol <=> (S)-Acetoin. meso-2,3-Butanediol + NAD+ <=> (S)-Acetoin + NADH + H+ (R10504, EC 1.1.1.-). Catalysed by (R,R)-butanediol dehydrogenase / meso-butanediol dehydrogenase / diacetyl reductase: adhB1.

Compounds on the reference map, across all species
Pyruvate; Acetyl-CoA; L-Glutamate; 2-Oxoglutarate; Succinate; Succinyl-CoA; Fumarate; Methanol; Butanoyl-CoA; Acetoacetate; Acetone; Succinate semialdehyde; Butanoic acid; Acetoacetyl-CoA; 4-Aminobutanoate; (S)-3-Hydroxy-3-methylglutaryl-CoA; (R)-Malate; Diacetyl; (R)-Acetoin; Crotonoyl-CoA; 4-Hydroxybutanoic acid; (R)-3-Hydroxybutanoate; (S)-3-Hydroxybutanoyl-CoA; Maleic acid; Butanal; (S)-Acetoin; Propan-2-ol; Vinylacetyl-CoA; Glutaconyl-1-CoA; Butanoylphosphate; 2-Hydroxyglutarate; (R,R)-Butane-2,3-diol; (S,S)-Butane-2,3-diol; 2-Hydroxyglutaryl-CoA; (R)-3-Hydroxybutanoyl-CoA; (R)-3-((R)-3-Hydroxybutanoyloxy)butanoate; (S)-2-Acetolactate; 1-Butanol; Poly-beta-hydroxybutyrate; 3-Butynoate; 3-Butyn-1-al; 3-Butyn-1-ol; 4-Hydroxybutyryl-CoA; Methyl acetate; meso-2,3-Butanediol; Propane; Butane

This pathway is Butanoate metabolism - Paenibacillus polymyxa M1.
KEGG pathway ppo00650
Class: Metabolism > Carbohydrate metabolism

Related pathways
* Glycolysis / Gluconeogenesis; Citrate cycle (TCA cycle); Alanine, aspartate and glutamate metabolism; Arginine and proline metabolism; Pyruvate metabolism; Vitamin B6 metabolism
